# Cardiolipin Biosynthesis CL(i-12:0/i-15:0/a-21:0/i-22:0) (SMP0052120, PW053028)

Organism: Homo sapiens
Category: Disease

## Description
Cardiolipin (CL) is an important component of the inner mitochondrial membrane where it constitutes about 20% of the total lipid composition. It is essential for the optimal function of numerous enzymes that are involved in mitochondrial energy metabolism. (Wikipedia) Cardiolipin biosynthesis occurs mainly in the mitochondria, but there also exists an alternative synthesis route for CDP-diacylglycerol that takes place in the endoplasmic reticulum. This second route may supplement this pathway. All membrane-localized enzymes are coloured dark green in the image. First, dihydroxyacetone phosphate (or glycerone phosphate) from glycolysis is used by the cytosolic enzyme glycerol-3-phosphate dehydrogenase [NAD(+)] to synthesize sn-glycerol 3-phosphate. Second, the mitochondrial outer membrane enzyme glycerol-3-phosphate acyltransferase esterifies an acyl-group to the sn-1 position of sn-glycerol 3-phosphate to form 1-acyl-sn-glycerol 3-phosphate (lysophosphatidic acid or LPA). Third, the enzyme 1-acyl-sn-glycerol-3-phosphate acyltransferase converts LPA into phosphatidic acid (PA or 1,2-diacyl-sn-glycerol 3-phosphate) by esterifying an acyl-group to the sn-2 position of the glycerol backbone. PA is then transferred to the inner mitochondrial membrane to continue cardiolipin synthesis. Fourth, magnesium-dependent phosphatidate cytidylyltransferase catalyzes the conversion of PA into CDP-diacylglycerol. Fifth, CDP-diacylglycerol--glycerol-3-phosphate 3-phosphatidyltransferase synthesizes phosphatidylglycerophosphate (PGP). Sixth, phosphatidylglycerophosphatase and protein-tyrosine phosphatase dephosphorylates PGP to form phosphatidylglycerol (PG). Last, cardiolipin synthase catalyzes the synthesis of cardiolipin by transferring a phosphatidyl group from a second CDP-diacylglycerol to PG. It requires a divalent metal cation cofactor. Newly synthesized cardiolipins undergo remodeling, a process carried out by the enzyme tafazzin. A mutated tafazzin gene disrupts this post-synthetic remodeling and causes Barth syndrome (BTHS), an X-linked human disease (PMID: 16973164). BTHS patients seem to lack acyl specificity and consequently, many potential cardiolipin species can exist (PMID: 16226238).

## Steps
1. NADH + Dihydroxyacetone phosphate + Hydrogen Ion => NAD + Glycerol 3-phosphate; catalyst: Glycerol-3-phosphate dehydrogenase [NAD(+)], cytoplasmic (GPD1)
2. Isododecanoyl-CoA + Glycerol 3-phosphate => Coenzyme A + LPA(i-12:0/0:0); catalyst: Glycerol-3-phosphate acyltransferase 1, mitochondrial (GPAM)
3. LPA(i-12:0/0:0) + Isopentadecanoyl-CoA => Coenzyme A + PA(i-12:0/i-15:0); catalyst: 1-acyl-sn-glycerol-3-phosphate acyltransferase epsilon (AGPAT5)
4. Cytidine triphosphate + PA(i-12:0/i-15:0) => Pyrophosphate + CDP-DG(i-12:0/i-15:0); catalyst: Phosphatidate cytidylyltransferase 2 (CDS2); EC 2.7.7.41
5. Glycerol 3-phosphate + CDP-DG(i-12:0/i-15:0) => PGP(i-12:0/i-15:0) + Cytidine monophosphate; catalyst: CDP-diacylglycerol--glycerol-3-phosphate 3-phosphatidyltransferase, mitochondrial (PGS1); EC 2.7.8.5
6. PGP(i-12:0/i-15:0) + Water => PG(i-12:0/i-15:0) + Phosphate; catalyst: Phosphatidylglycerophosphatase and protein-tyrosine phosphatase 1 (PTPMT1)
7. CDP-DG(a-21:0/i-22:0) + PG(i-12:0/i-15:0) => Cytidine monophosphate + CL(i-12:0/i-15:0/a-21:0/i-22:0); catalyst: Cardiolipin synthase (CRLS1)

## Linked pathways
Glycolysis via Dihydroxyacetone phosphate

## Proteins
Phosphatidate cytidylyltransferase 2 (CDS2, O95674); Cardiolipin synthase (CRLS1, Q9UJA2); CDP-diacylglycerol--glycerol-3-phosphate 3-phosphatidyltransferase, mitochondrial (PGS1, Q32NB8); Glycerol-3-phosphate acyltransferase 1, mitochondrial (GPAM, Q9HCL2); Glycerol-3-phosphate dehydrogenase [NAD(+)], cytoplasmic (GPD1, P21695); Phosphatidylglycerophosphatase and protein-tyrosine phosphatase 1 (PTPMT1, Q8WUK0); 1-acyl-sn-glycerol-3-phosphate acyltransferase epsilon (AGPAT5, Q9NUQ2)

## Metabolites
CDP-DG(a-21:0/i-22:0); CDP-DG(i-12:0/i-15:0); CL(i-12:0/i-15:0/a-21:0/i-22:0); Coenzyme A; Cytidine monophosphate; Cytidine triphosphate; Dihydroxyacetone phosphate; Glycerol 3-phosphate; Hydrogen Ion; Isododecanoyl-CoA; Isopentadecanoyl-CoA; LPA(i-12:0/0:0); NAD; NADH; PA(i-12:0/i-15:0); PG(i-12:0/i-15:0); PGP(i-12:0/i-15:0); Phosphate; Pyrophosphate; Water

## References
PMID 16678169, PMID 21173190, PMID 22409430, PMID 18238778, PMID 16460752, PMID 24549054, PMID 7772607, PMID 14702039, PMID 17974005